One subsystem of SRR9206008.asm1 (Gibbons-Lab/2021_microbiome_course_data), a genome-scale metabolic model of an organism or community that the file does not name: 9 reactions and 13 genes.
The model file names no subsystems; reactions are grouped by the subsystem or pathway that their identifiers have in BiGG, VMH, KEGG or MetaCyc, so a group may be only a fragment of its pathway.

- L-Glutamine + H2O -> L-Glutamate + Ammonium in the periplasm. Glutaminase (EC 1.4.1.13, 1.4.7.1, 3.5.1.2, 3.5.1.38, 4.3.3.6, 6.3.4.2, 6.3.5.2, 6.3.5.4, 6.3.5.5), encoded by k141_34_71 or k141_60_83.
- N-Acetyl-D-glucosamine 1-phosphate + H+ + UTP <-> Diphosphate + UDP-N-acetyl-D-galactosamine in the cytosol. UDP N acetylglucosamine diphosphorylase (EC 2.7.7.23), no gene assigned.
- ATP + L-Glutamate + Ammonium -> ADP + L-Glutamine + H+ + Phosphate in the cytosol. Glutamine synthetase (EC 6.3.1.2), encoded by k141_34_403.
- L-Glutamine + H2O -> L-Glutamate + Ammonium in the cytosol. Glutaminase (EC 1.4.1.13, 1.4.7.1, 3.5.1.2, 3.5.1.38, 4.3.3.6, 6.3.4.2, 6.3.5.2, 6.3.5.4, 6.3.5.5), encoded by k141_23_135 or k141_23_98 or k141_34_411 or k141_34_96 or k141_34_97 or k141_45_181 or k141_60_83.
- L-Glutamate + H+ -> 4-Aminobutanoate + CO2 in the cytosol. Glutamate Decarboxylase (EC 4.1.1.15), encoded by k141_45_182 or k141_45_375.
- L-Glutamate + H2O + Nicotinamide adenine dinucleotide <-> 2-Oxoglutarate + H+ + Nicotinamide adenine dinucleotide - reduced + Ammonium in the cytosol. Glutamate dehydrogenase  NAD (EC 1.4.1.2, 1.4.1.3, 1.4.1.4), encoded by k141_53_159.
- L-Glutamate + H2O + Nicotinamide adenine dinucleotide phosphate <-> 2-Oxoglutarate + H+ + Nicotinamide adenine dinucleotide phosphate - reduced + Ammonium in the cytosol. Glutamate dehydrogenase (NADP) (EC 1.4.1.13, 1.4.1.3, 1.4.1.4), encoded by k141_23_98 or k141_53_159.
- 2-Oxoglutarate + L-Glutamine + H+ + Nicotinamide adenine dinucleotide - reduced -> 2 L-Glutamate + Nicotinamide adenine dinucleotide in the cytosol. Glutamate synthase  NADH2 (EC 1.4.1.14), encoded by k141_23_98 or k141_68_38.
- 2-Oxoglutarate + L-Glutamine + H+ + Nicotinamide adenine dinucleotide phosphate - reduced -> 2 L-Glutamate + Nicotinamide adenine dinucleotide phosphate in the cytosol. Glutamate synthase (NADPH) (EC 1.4.1.13), encoded by k141_23_98 or k141_68_38.

Genes: k141_34_403, k141_45_182, k141_45_375, k141_53_159, k141_23_98, k141_23_135, k141_34_411, k141_34_96, k141_34_97, k141_45_181, k141_60_83, k141_34_71, k141_68_38

Subsystem: Glutamate metabolism